Path2Models BMID000000141181: Butanoate metabolism
Organism: Corynebacterium diphtheriae (strain ATCC 700971 / NCTC 13129 / Biotype gravis)
10 reactions and 13 genes.
The model assigns no subsystems; reactions are grouped by the KEGG pathway of their KEGG reaction, so a group may be only a fragment of its pathway. Arrows are two-way because the pipeline did not curate directions.

1. (S)-3-Hydroxybutanoyl-CoA hydro-lyase (MNXR1863_i), EC 4.2.1.-, 4.2.1.116, 4.2.1.17, 4.2.1.55
   H2O + crotonoyl-CoA(4-) <-> (S)-3-hydroxybutanoyl-CoA(4-)  (intracellular)
   Genes: DIP0789
   KEGG R03026

2. Succinate-semialdehyde:NAD+ oxidoreductase (MNXR4909_i), EC 1.2.1.16, 1.2.1.24
   2 H(+) + NADH(2-) + succinate(2-) <-> 4-oxobutanoate + H2O + NAD(+)  (intracellular)
   Genes: DIP0833 or DIP2331
   KEGG R00713

3. (R,R)-Butane-2,3-diol:NAD+ oxidoreductase (MNXR5668_i), EC 1.1.1.4
   H(+) + NADH(2-) + (R)-acetoin <-> (R,R)-butane-2,3-diol + NAD(+)  (intracellular)
   Genes: DIP2135
   KEGG R02946

4. (R)-Acetoin:NAD+ oxidoreductase (MNXR9072_i), EC 1.1.1.303, 1.1.1.4, 1.1.1.5
   H(+) + NADH(2-) + butane-2,3-dione <-> (R)-acetoin + NAD(+)  (intracellular)
   Genes: DIP2135
   KEGG R02855

5. 2-Acetolactate carboxy-lyase (MNXR391_i), EC 4.1.1.5
   H(+) + 2-acetyllactate <-> CO(2) + (R)-acetoin  (intracellular)
   Genes: DIP0990
   KEGG R02947, R02948

6. pyruvate:pyruvate acetaldehydetransferase (decarboxylating) (MNXR392_i), EC 2.2.1.6, 4.1.3.18
   H(+) + 2 pyruvate <-> CO(2) + 2-acetyllactate  (intracellular)
   Genes: DIP1098 or DIP1099
   KEGG R00006, R00226

7. pyruvate:ferredoxin 2-oxidoreductase (CoA-acetylating) (MNXR56605_i), EC 1.2.7.-, 1.2.7.1
   H(+) + CO(2) + reduced ferredoxin + acetyl-CoA(4-) <-> CoA + oxidized ferredoxin + pyruvate  (intracellular)
   Genes: DIP0368 or DIP0645 or DIP1687
   KEGG R01196

8. Acetyl-CoA:formate C-acetyltransferase (MNXR4175_i), EC 1.97.1.4, 2.3.1.54
   CoA + pyruvate <-> acetyl-CoA(4-) + formate  (intracellular)
   Genes: DIP0368 or DIP0645 or DIP1687
   KEGG R00212

9. Succinate-semialdehyde:NADP+ oxidoreductase (MNXR4910_i), EC 1.2.1.16, 1.2.1.79
   2 H(+) + succinate(2-) + NADPH <-> 4-oxobutanoate + H2O + NADP(+)  (intracellular)
   Genes: DIP0833 or DIP2331
   KEGG R00714

10. Succinate:ubiquinone oxidoreductase (MNXR35686_i), EC 1.3.5.1
   succinate(2-) + Ubiquinone <-> Ubiquinol + fumarate(2-)  (intracellular)
   Genes: DIP0370 or DIP0371 or DIP0372
   KEGG R02164

Genes: DIP0789, DIP0833, DIP2331, DIP1098, DIP1099, DIP0990, DIP2135, DIP0368, DIP0645, DIP1687, DIP0370, DIP0371, DIP0372